Pathway: Base excision repair - Mycoplasma mycoides subsp. capri LC 95010
KEGG pathway mml03410
Organism: Mycoplasma mycoides subsp. capri LC 95010 (Prokaryotes > Bacteria > Mycoplasmatota > Mycoplasma)
The steps and any description are KEGG's general ones. This genome's genes are matched to them by orthology.
Class: Genetic Information Processing > Replication and repair

Genes
* ung (MLC_4760): Uracil DNA glycosylase [K03648; EC 3.2.2.27]
* fpg (MLC_6410): Formamidopyrimidine DNA glycosylase [K10563; EC 3.2.2.23, 4.2.99.18]
* nfo (MLC_1010): Endonuclease IV [K01151; EC 3.1.21.2]
* polA (MLC_6420): DNA polymerase I [K02335; EC 2.7.7.7]
* ligA (MLC_7120): DNA ligase [K01972; EC 6.5.1.2]
